One subsystem of AGORA2 Lactobacillus reuteri lpuph, a genome-scale metabolic model of Lactobacillus reuteri lpuph, version 2.01: 3 reactions and 9 genes.
Reactions are grouped by the subsystem they have in other AGORA2 strains.

1. Alanyl Aminopeptidase (Cys-Gly), EC 3.4.11.1, 3.4.11.2, 3.4.11.23, 3.4.13.-, 3.4.13.18
   L-cysteinylglycine + Water → L-cysteine + Glycine  (cytoplasm)
   Genes: ECQ_RS0101900 or ECQ_RS0108600 or WP_019254202.1
   Rhea 28786; KEGG R00899; MetaNetX MNXR95828

2. Gamma-Glutamylcysteine Synthetase, EC 6.3.2.2
   ATP + L-cysteine + L-glutamate → ADP + gamma-L-Glutamyl-L-cysteine + proton + hydrogenphosphate  (cytoplasm)
   Genes: WP_019253726.1 or ECQ_RS0106565 or WP_035166699.1 or ECQ_RS0101955
   Rhea 13288; KEGG R00894; MetaNetX MNXR100074

3. trypanothione:hydroperoxide oxidoreductase
   N1,N8-Bis(glutathionyl)spermidine + Hydroperoxide ⇌ Water + ROH + Trypanothione disulfide  (cytoplasm)
   Genes: WP_003669548.1 or WP_003665710.1

Genes: ECQ_RS0101900, ECQ_RS0108600, WP_019254202.1, WP_019253726.1, ECQ_RS0106565, WP_035166699.1, ECQ_RS0101955, WP_003669548.1, WP_003665710.1

Subsystem: Glutathione metabolism